A KEGG organism pathway
Organism: Mycobacterium avium subsp. paratuberculosis E1 (Prokaryotes > Bacteria > Actinomycetota > Mycobacterium)
Derived from the reference map by orthology, which does not show that the pathway is active here.

Reaction sequence 1:
Step 1: L-Serine + L-Homocysteine => L-Cystathionine. L-Serine + L-Homocysteine <=> L-Cystathionine + H2O (R01290, EC 4.2.1.22). Catalysed by cystathionine beta-synthase: RC58_14040.
Step 2: L-Cystathionine => L-Cysteine. L-Cystathionine + H2O <=> L-Cysteine + Ammonia + 2-Oxobutanoate (R01001, EC 4.4.1.1). Catalysed by cystathionine gamma-lyase: RC58_03650.

Reaction sequence 2 (genes listed for only part of it):
Step 1: L-Methionine => S-Adenosyl-L-methionine. Orthophosphate + Diphosphate + S-Adenosyl-L-methionine <=> ATP + L-Methionine + H2O (R00177, EC 2.5.1.6). Catalysed by S-adenosylmethionine synthetase: RC58_13530.
Step 2: S-Adenosyl-L-methionine => S-Adenosyl-L-homocysteine. Reaction R04858. No gene is listed for this step.
Step 3: S-Adenosyl-L-homocysteine => L-Homocysteine. S-Adenosyl-L-homocysteine + H2O <=> Adenosine + L-Homocysteine (R00192, EC 3.13.2.1). Catalysed by adenosylhomocysteinase: RC58_02015.
Step 4: L-Serine + L-Homocysteine => L-Cystathionine. Reaction R01290 (RC58_14040), as in step 1 of reaction sequence 1.

Reaction sequence 3 (genes listed for only part of it):
Step 1: Tetrahydrofolate <=> 5,10-Methylenetetrahydrofolate. 5,10-Methylenetetrahydrofolate + Glycine + H2O <=> Tetrahydrofolate + L-Serine (R00945, EC 2.1.2.1). Catalysed by glycine hydroxymethyltransferase: RC58_05550.
Step 2: 5,10-Methylenetetrahydrofolate <=> 5,10-Methenyltetrahydrofolate. 5,10-Methylenetetrahydrofolate + NADP+ <=> 5,10-Methenyltetrahydrofolate + NADPH (R01220, EC 1.5.1.5). Catalysed by methylenetetrahydrofolate dehydrogenase (NADP+) / methenyltetrahydrofolate cyclohydrolase: RC58_01495.
Step 3: 5,10-Methenyltetrahydrofolate <=> 10-Formyltetrahydrofolate. 5,10-Methenyltetrahydrofolate + H2O <=> 10-Formyltetrahydrofolate + H+ (R01655, EC 3.5.4.9). Catalysed by methylenetetrahydrofolate dehydrogenase (NADP+) / methenyltetrahydrofolate cyclohydrolase: RC58_01495.
Step 4: 10-Formyltetrahydrofolate <=> Tetrahydrofolate. Reaction R00943. No gene is listed for this step.

Further reactions:
  5-Methyltetrahydrofolate <=> Tetrahydrofolate. 5-Methyltetrahydrofolate + L-Homocysteine <=> Tetrahydrofolate + L-Methionine (R00946, EC 2.1.1.13). Catalysed by 5-methyltetrahydrofolate--homocysteine methyltransferase: RC58_09825.
  Tetrahydrofolate <=> 5,10-Methylenetetrahydrofolate. [Protein]-S8-aminomethyldihydrolipoyllysine + Tetrahydrofolate <=> Dihydrolipoylprotein + 5,10-Methylenetetrahydrofolate + Ammonia (R04125, EC 2.1.2.10). Catalysed by glycine cleavage system T protein (aminomethyltransferase): RC58_09375.
  5,10-Methylenetetrahydrofolate <=> Dihydrofolate. dUMP + 5,10-Methylenetetrahydrofolate <=> Dihydrofolate + dTMP (R02101, EC 2.1.1.45). Catalysed by thymidylate synthase: RC58_04615.
  Dihydrofolate <=> Tetrahydrofolate. Tetrahydrofolate + NAD+ <=> Dihydrofolate + NADH + H+ (R00936, EC 1.5.1.3). Catalysed by dihydrofolate reductase: RC58_04620.
  Dihydrofolate <=> Tetrahydrofolate. Tetrahydrofolate + NADP+ <=> Dihydrofolate + NADPH + H+ (R00939, EC 1.5.1.3). Catalysed by dihydrofolate reductase: RC58_04620.
  5,10-Methylenetetrahydrofolate <=> Tetrahydrofolate. 5,10-Methylenetetrahydrofolate + dUMP + NADPH + H+ <=> Tetrahydrofolate + dTMP + NADP+ (R06613, EC 2.1.1.148). Catalysed by thymidylate synthase (FAD): thyX (RC58_04635).
  5,10-Methenyltetrahydrofolate => Folinic acid. Folinic acid <=> 5,10-Methenyltetrahydrofolate + H2O (R02300, EC 2.1.2.10). Catalysed by glycine cleavage system T protein (aminomethyltransferase): RC58_09375.
  Folinic acid => 5,10-Methenyltetrahydrofolate. ATP + Folinic acid + H+ <=> ADP + Orthophosphate + 5,10-Methenyltetrahydrofolate (R02301, EC 6.3.3.2). Catalysed by 5-formyltetrahydrofolate cyclo-ligase: RC58_14580.
  5,10-Methenyltetrahydrofolate => Tetrahydrofolate. 5'-Phosphoribosylglycinamide + 5,10-Methenyltetrahydrofolate + H2O <=> 5'-Phosphoribosyl-N-formylglycinamide + Tetrahydrofolate (R04326, EC 2.1.2.2). Catalysed by phosphoribosylglycinamide formyltransferase 1: RC58_14685.
  10-Formyltetrahydrofolate <=> Tetrahydrofolate. 10-Formyltetrahydrofolate + 5'-Phosphoribosylglycinamide <=> Tetrahydrofolate + 5'-Phosphoribosyl-N-formylglycinamide (R04325, EC 2.1.2.2). Catalysed by phosphoribosylglycinamide formyltransferase 1: RC58_14685.
  10-Formyltetrahydrofolate <=> Tetrahydrofolate. 10-Formyltetrahydrofolate + 1-(5'-Phosphoribosyl)-5-amino-4-imidazolecarboxamide <=> Tetrahydrofolate + 1-(5'-Phosphoribosyl)-5-formamido-4-imidazolecarboxamide (R04560, EC 2.1.2.3). Catalysed by phosphoribosylaminoimidazolecarboxamide formyltransferase / IMP cyclohydrolase: purH (RC58_14680).
  L-Homocysteine => L-Methionine. S-Methyl-L-methionine + L-Homocysteine <=> 2 L-Methionine (R11063, EC 2.1.1.10). Catalysed by homocysteine S-methyltransferase: RC58_07700.
  Folate => Tetrahydrofolate. Tetrahydrofolate + 2 NAD+ <=> Folate + 2 NADH + 2 H+ (R00937, EC 1.5.1.3). Catalysed by dihydrofolate reductase: RC58_04620.
  Folate => Tetrahydrofolate. Tetrahydrofolate + 2 NADP+ <=> Folate + 2 NADPH + 2 H+ (R00940, EC 1.5.1.3). Catalysed by dihydrofolate reductase: RC58_04620.
  Folate <=> Dihydrofolate. Dihydrofolate + NAD+ <=> Folate + NADH + H+ (R02235, EC 1.5.1.3). Catalysed by dihydrofolate reductase: RC58_04620.
  Folate <=> Dihydrofolate. Dihydrofolate + NADP+ <=> Folate + NADPH + H+ (R02236, EC 1.5.1.3). Catalysed by dihydrofolate reductase: RC58_04620.

Other genes on the map:
  RC58_11410: glycine dehydrogenase [K00281; EC 1.4.4.2]
  RC58_20230: dihydrolipoyl dehydrogenase [K00382; EC 1.8.1.4]
  RC58_11435: glycine cleavage system protein H [K02437]

This pathway is One carbon pool by folate - Mycobacterium avium subsp. paratuberculosis E1.
KEGG pathway mavi00670
Class: Metabolism > Metabolism of cofactors and vitamins

Modules complete in this genome:
  Cysteine biosynthesis, homocysteine + serine => cysteine (M00338)
  Glycine cleavage system (M00621)
